One subsystem of Desulfovibrio desulfuricans G20 (ModelSEED/ProjectNotebooks), a genome-scale metabolic model of Desulfovibrio desulfuricans: 15 reactions and 20 genes.
The model file names no subsystems; reactions are grouped by the subsystem or pathway that their identifiers have in BiGG, VMH, KEGG or MetaCyc, so a group may be only a fragment of its pathway.

1. ATP:L-aspartate 4-phosphotransferase, EC 2.7.2.4
   L-Aspartate + ATP + H+ <-> ADP + 4-Phospho-L-aspartate  (cytosol)
   Genes: peg_2330

2. L-Aspartate-4-semialdehyde:NADP+ oxidoreductase (phosphorylating), EC 1.2.1.11
   NADPH + 4-Phospho-L-aspartate -> NADP + Phosphate + L-Aspartate4-semialdehyde  (cytosol)
   Genes: peg_1044

3. L-Homoserine:NAD+ oxidoreductase, EC 1.1.1.3
   NAD + L-Homoserine <-> NADH + L-Aspartate4-semialdehyde + H+  (cytosol)
   Genes: peg_3138

4. L-Homoserine:NADP+ oxidoreductase, EC 1.1.1.3
   NADP + L-Homoserine <-> NADPH + L-Aspartate4-semialdehyde + H+  (cytosol)
   Genes: peg_3138

5. O-Phospho-L-homoserine phospho-lyase (adding water), EC 4.2.3.1, 4.2.99.2
   H2O + O-Phospho-L-homoserine -> Phosphate + L-Threonine + H+  (cytosol)
   Genes: peg_827

6. L-Threonine acetaldehyde-lyase, EC 4.1.2.5
   L-Threonine <-> Acetaldehyde + Glycine  (cytosol)
   Genes: peg_1450

7. glycine:lipoylprotein oxidoreductase (decarboxylating and, EC 1.4.4.2
   Lipoylprotein + Glycine + H+ -> S-Aminomethyldihydrolipoylprotein + CO2  (cytosol)
   Genes: peg_1484 and peg_1485

8. S-aminomethyldihydrolipoylprotein:(6S)-tetrahydrofolate, EC 2.1.2.10
   Tetrahydrofolate + S-Aminomethyldihydrolipoylprotein -> Dihydrolipolprotein + 5-10-Methylenetetrahydrofolate + NH3  (cytosol)
   Genes: peg_1486 and peg_1655

9. 5,10-Methylenetetrahydrofolate:glycine hydroxymethyltransferase, EC 2.1.2.1
   H2O + 5-10-Methylenetetrahydrofolate + Glycine <-> L-Serine + Tetrahydrofolate  (cytosol)
   Genes: peg_2790

10. L-serine ammonia-lyase, EC 4.2.1.13, 4.3.1.17, 4.3.1.19
   L-Serine -> NH3 + Pyruvate  (cytosol)
   Genes: peg_3583 or peg_3233

11. L-Serine:pyruvate aminotransferase, EC 2.6.1.51
   L-Serine + Pyruvate <-> L-Alanine + Hydroxypyruvate  (cytosol)
   Genes: peg_2690

12. L-Serine hydro-lyase (adding indoleglycerol-phosphate), EC 4.2.1.20
   L-Serine + Indoleglycerol phosphate <-> L-Tryptophan + H2O + Glyceraldehyde3-phosphate  (cytosol)
   Genes: peg_3625 and peg_3626

13. dihydrolipoylprotein:NAD+ oxidoreductase, EC 1.8.1.4
   Dihydrolipolprotein + NAD <-> NADH + Lipoylprotein + H+  (cytosol)
   Genes: peg_1484 or peg_1483 or peg_1486 or peg_1485 or peg_670

14. ATP:(R)-glycerate 3-phosphotransferase, EC 2.7.1.31
   ATP + Glycerate <-> 3-Phosphoglycerate + ADP  (cytosol)
   Genes: peg_3211

15. 3-Phospho-D-glycerate:NAD+ 2-oxidoreductase, EC 1.1.1.95
   3-Phosphoglycerate + NAD <-> NADH + H+ + 3-Phosphonooxypyruvate  (cytosol)
   Genes: peg_1474 or peg_2574

Subsystem: Glycine, serine and threonine metabolism